AGORA2 Escherichia coli 2770900: Heme synthesis
Organism: Escherichia coli 2770900
9 reactions and 10 genes.

1. Ferrochelatase, Cytosol
   Fe2+ + Protoporphyrin => 2 H+ + Protoheme  (cytosol)
   Genes: EC2770900_RS02695
   MetaNetX MNXR70157

2. Heme O synthase, EC 2.5.1.-
   Farnesyl diphosphate + H2O + Protoheme => Heme O + Diphosphate  (cytosol)
   Genes: EC2770900_RS02455
   MetaNetX MNXR83103

3. glutamate-1-semialdehyde aminotransferase, EC 5.4.3.8
   L-Glutamate 1-semialdehyde <=> 5-Amino-4-oxopentanoate  (cytosol)
   Genes: EC2770900_RS00755
   MetaNetX MNXR2422

4. Porphobilinogen Synthase, EC 4.2.1.24
   2 5-Amino-4-oxopentanoate => 2 H2O + H+ + Porphobilinogen  (cytosol)
   Genes: EC2770900_RS02150
   Rhea 24067; KEGG R00036; MetaNetX MNXR103095

5. Hydroxymethylbilane Synthase, EC 2.5.1.61, 4.3.1.8
   H2O + 4 Porphobilinogen => Hydroxymethylbilane + 4 Ammonium  (cytosol)
   Genes: EC2770900_RS20815
   Rhea 13188; KEGG R00084; MetaNetX MNXR100658

6. Uroporphyrinogen-Iii Synthase, EC 4.2.1.75
   Hydroxymethylbilane => H2O + Uroporphyrinogen III  (cytosol)
   Genes: EC2770900_RS20810 or (EC2770900_RS01990 or WP_001275861.1)
   KEGG R03165; MetaNetX MNXR105139

7. Uroporphyrinogen Decarboxylase (Uroporphyrinogen Iii), EC 4.1.1.37
   4 H+ + Uroporphyrinogen III => 4 CO2 + Coproporphyrinogen III  (cytosol)
   Genes: EC2770900_RS21925
   KEGG R03197; MetaNetX MNXR105140

8. Coproporphyrinogen Oxidase (O2 Required), EC 1.3.3.3
   Coproporphyrinogen III + 2 H+ + O2 => 2 CO2 + 2 H2O + Protoporphyrinogen IX  (cytosol)
   Genes: EC2770900_RS13180
   Rhea 18260; KEGG R03220; MetaNetX MNXR96880

9. uroporphyrinogen decarboxylase (uroporphyrinogen I), EC 4.1.1.37
   UroporphyrinogenI + 4 H+ => 4 CO2 + Coproporphyrinogen I  (cytosol)
   Genes: EC2770900_RS21925
   MetaNetX MNXR5289

Genes: EC2770900_RS13180, EC2770900_RS02695, EC2770900_RS00755, EC2770900_RS02455, EC2770900_RS20815, EC2770900_RS02150, EC2770900_RS20810, EC2770900_RS01990, WP_001275861.1, EC2770900_RS21925